Lactobacillus_rhamnosus_GG_SEED_model (chan-csu/modelEcnLggExoMetabolomes): Fatty Acid Biosynthesis FASII
Organism: Lacticaseibacillus rhamnosus GG
63 reactions and 8 genes.

reaction | equation | compartment | EC | gene rule | PMID
(3R)-3-Hydroxybutanoyl-[acyl-carrier-protein] hydro-lyase | (R)-3-Hydroxybutanoyl-[acyl-carrier protein] <-> H2O + But-2-enoyl-[acyl-carrier protein] | cytosol | 4.2.1.58 | LGG_RS10170 or LGG_RS10215 | -
(3R)-3-Hydroxybutanoyl-[acyl-carrier-protein] hydro-lyase | D-3-Hydroxyhexanoyl-[acp] <-> H2O + (2E)-Hexenoyl-[acp] | cytosol | 2.3.1.85, 2.3.1.86, 4.2.1.58 | LGG_RS10170 or LGG_RS10215 | -
(3R)-3-Hydroxybutanoyl-[acyl-carrier-protein] hydro-lyase | D-3-Hydroxydodecanoyl-[acp] <-> H2O + (2E)-Dodecenoyl-[acp] | cytosol | 2.3.1.85, 2.3.1.86, 4.2.1.58, 4.2.1.60, 4.2.1.61 | LGG_RS10170 or LGG_RS10215 | -
(3R)-3-Hydroxypalmitoyl-[acyl-carrier-protein] hydro-lyase | R-3-hydroxypalmitoyl-acyl-carrierprotein- <-> H2O + (2E)-Hexadecenoyl-[acp] | cytosol | 2.3.1.85, 2.3.1.86, 4.2.1.61 | LGG_RS10170 or LGG_RS10215 | -
(3R)-3-Hydroxybutanoyl-[acyl-carrier-protein] hydro-lyase | (R)-3-Hydroxydecanoyl-[acyl-carrier protein] <-> H2O + (2E)-Decenoyl-[acp] | cytosol | 2.3.1.85, 2.3.1.86, 4.2.1.58, 4.2.1.60, 4.2.1.61 | LGG_RS10170 or LGG_RS10215 | -
(3R)-3-Hydroxybutanoyl-[acyl-carrier-protein] hydro-lyase | (R)-3-Hydroxyoctanoyl-[acyl-carrier protein] <-> H2O + (2E)-Octenoyl-[acp] | cytosol | 2.3.1.85, 2.3.1.86, 4.2.1.58, 4.2.1.59, 4.2.1.61 | LGG_RS10170 or LGG_RS10215 | -
(3R)-3-Hydroxypalmitoyl-[acyl-carrier-protein] hydro-lyase | HMA <-> H2O + (2E)-Tetradecenoyl-[acp] | cytosol | 2.3.1.85, 2.3.1.86, 4.2.1.61 | LGG_RS10170 or LGG_RS10215 | -
Octanoyl-[acyl-carrier protein]:malonyl-[acyl-carrier-protein] | H+ + Octanoyl-ACP + Malonyl-acyl-carrierprotein- -> ACP + CO2 + 3-oxodecanoyl-acp | cytosol | 2.3.1.41, 2.3.1.85, 2.3.1.86, 2.3.1.179, 2.3.1.180 | LGG_RS10180 and LGG_RS10205 | -
acetyl-CoA:[acyl-carrier-protein] S-acetyltransferase | ACP + Acetyl-CoA <-> CoA + Acetyl-ACP | cytosol | 2.3.1.179, 2.3.1.180, 2.3.1.38, 2.3.1.41, 2.3.1.85, 2.3.1.86 | LGG_RS10180 and LGG_RS10205 | -
Acyl-[acyl-carrier-protein]:malonyl-[acyl-carrier-protein] | H+ + Malonyl-acyl-carrierprotein- + Acetyl-ACP -> ACP + CO2 + Acetoacetyl-ACP | cytosol | 2.3.1.41, 2.3.1.85, 2.3.1.86, 2.3.1.179, 2.3.1.180 | LGG_RS10180 and LGG_RS10205 | -
CoA:apo-[acyl-carrier-protein] pantetheinephosphotransferase | CoA + apo-ACP <-> ACP + H+ + Adenosine 3-5-bisphosphate | cytosol | 2.7.8.7 | LGG_RS12140 | -
Tetradecanoyl-[acyl-carrier protein]:malonyl-[acyl-carrier-protein] | H+ + Malonyl-acyl-carrierprotein- + Myristoyl-ACP -> ACP + CO2 + 3-oxohexadecanoyl-acp | cytosol | 2.3.1.41, 2.3.1.85, 2.3.1.86, 2.3.1.179, 2.3.1.180 | LGG_RS10180 and LGG_RS10205 | -
dodecanoyl-[acyl-carrier-protein]:malonyl-[acyl-carrier-protein] | H+ + Malonyl-acyl-carrierprotein- + Dodecanoyl-ACP -> ACP + CO2 + 3-oxotetradecanoyl-acp | cytosol | 2.3.1.41, 2.3.1.85, 2.3.1.86, 2.3.1.179, 2.3.1.180 | LGG_RS10180 and LGG_RS10205 | -
butyryl-[acyl-carrier protein]:malonyl-[acyl-carrier-protein] | H+ + Malonyl-acyl-carrierprotein- + Butyryl-ACP -> ACP + CO2 + 3-Oxohexanoyl-[acp] | cytosol | 2.3.1.41, 2.3.1.85, 2.3.1.86, 2.3.1.179, 2.3.1.180 | LGG_RS10180 and LGG_RS10205 | -
Decanoyl-[acyl-carrier protein]:malonyl-[acyl-carrier-protein] | H+ + Malonyl-acyl-carrierprotein- + Decanoyl-ACP -> ACP + CO2 + 3-oxododecanoyl-acp | cytosol | 2.3.1.41, 2.3.1.85, 2.3.1.86, 2.3.1.179, 2.3.1.180 | LGG_RS10180 and LGG_RS10205 | -
hexanoyl-[acyl-carrier protein]:malonyl-[acyl-carrier-protein] | H+ + Malonyl-acyl-carrierprotein- + Hexanoyl-ACP -> ACP + CO2 + 3-oxooctanoyl-acp | cytosol | 2.3.1.41, 2.3.1.85, 2.3.1.86, 2.3.1.179, 2.3.1.180 | LGG_RS10180 and LGG_RS10205 | -
4-methyl-3-oxo-hexanoyl-ACP:malonyl-[acyl-carrier-protein] C-acyltransferase (decarboxylating) | H+ + Malonyl-acyl-carrierprotein- + 2-methylbutyryl-ACP -> ACP + CO2 + 4-methyl-3-oxo-hexanoyl-ACP | cytosol | 2.3.1.0 | LGG_RS10180 and LGG_RS10205 | -
4-methyl-3-hydroxy-hexanoyl-ACP hydro-lyase | 4-methyl-3-hydroxy-hexanoyl-ACP <-> H2O + 4-methyl-trans-hex-2-enoyl-ACP | cytosol | 4.2.1.0 | LGG_RS10170 or LGG_RS10215 | -
4-methyl-hexanoyl-ACP:malonyl-[acyl-carrier-protein] C-acyltransferase (decarboxylating) | H+ + Malonyl-acyl-carrierprotein- + 4-methyl-hexanoyl-ACP -> ACP + CO2 + 6-methyl-3-oxo-octanoyl-ACP | cytosol | 2.3.1.0 | LGG_RS10180 and LGG_RS10205 | -
6-methyl-3-hydroxy-octanoyl-ACP hydro-lyase | 6-methyl-3-hydroxy-octanoyl-ACP <-> H2O + 6-methyl-trans-oct-2-enoyl-ACP | cytosol | 4.2.1.0 | LGG_RS10170 or LGG_RS10215 | -
6-methyl-trans-oct-2-enoyl-ACP:NADP+ oxidoreductase (A-specific) | H+ + NADPH + 6-methyl-trans-oct-2-enoyl-ACP -> NADP + 6-methyl-octanoyl-ACP | cytosol | 1.3.1.0 | unknown gene | -
6-methyl-octanoyl-ACP:malonyl-[acyl-carrier-protein] C-acyltransferase (decarboxylating) | H+ + Malonyl-acyl-carrierprotein- + 6-methyl-octanoyl-ACP -> ACP + CO2 + 8-methyl-3-oxo-decanoyl-ACP | cytosol | 2.3.1.0 | LGG_RS10180 and LGG_RS10205 | -
8-methyl-3-hydroxy-decanoyl-ACP hydro-lyase | 8-methyl-3-hydroxy-decanoyl-ACP <-> H2O + 8-methyl-trans-dec-2-enoyl-ACP | cytosol | 4.2.1.0 | LGG_RS10170 or LGG_RS10215 | -
8-methyl-trans-dec-2-enoyl-ACP:NADP+ oxidoreductase (A-specific) | H+ + NADPH + 8-methyl-trans-dec-2-enoyl-ACP -> NADP + 8-methyl-decanoyl-ACP | cytosol | 1.3.1.0 | unknown gene | -
8-methyl-decanoyl-ACP:malonyl-[acyl-carrier-protein] C-acyltransferase (decarboxylating) | H+ + Malonyl-acyl-carrierprotein- + 8-methyl-decanoyl-ACP -> ACP + CO2 + 10-methyl-3-oxo-dodecanoyl-ACP | cytosol | 2.3.1.0 | LGG_RS10180 and LGG_RS10205 | -
10-methyl-3-hydroxy-dodecanoyl-ACP hydro-lyase | 10-methyl-3-hydroxy-dodecanoyl-ACP <-> H2O + 10-methyl-trans-dodec-2-enoyl-ACP | cytosol | 4.2.1.0 | LGG_RS10170 or LGG_RS10215 | -
10-methyl-trans-dodec-2-enoyl-ACP:NADP+ oxidoreductase (A-specific) | H+ + NADPH + 10-methyl-trans-dodec-2-enoyl-ACP -> NADP + 10-methyl-dodecanoyl-ACP | cytosol | 1.3.1.0 | unknown gene | -
10-methyl-dodecanoyl-ACP:malonyl-[acyl-carrier-protein] C-acyltransferase (decarboxylating) | H+ + Malonyl-acyl-carrierprotein- + 10-methyl-dodecanoyl-ACP -> ACP + CO2 + 12-methyl-3-oxo-tetra-decanoyl-ACP | cytosol | 2.3.1.0 | LGG_RS10180 and LGG_RS10205 | -
12-methyl-3-hydroxy-tetra-decanoyl-ACP hydro-lyase | 12-methyl-3-hydroxy-tetra-decanoyl-ACP <-> H2O + 12-methyl-trans-tetra-dec-2-enoyl-ACP | cytosol | 4.2.1.0 | LGG_RS10170 or LGG_RS10215 | -
12-methyl-tetra-decanoyl-ACP:malonyl-[acyl-carrier-protein] C-acyltransferase (decarboxylating) | H+ + Malonyl-acyl-carrierprotein- + 12-methyl-tetra-decanoyl-ACP -> ACP + CO2 + 14-methyl-3-oxo-hexa-decanoyl-ACP | cytosol | 2.3.1.0 | LGG_RS10180 and LGG_RS10205 | -
14-methyl-3-hydroxy-hexa-decanoyl-ACP hydro-lyase | 14-methyl-3-hydroxy-hexa-decanoyl-ACP <-> H2O + 14-methyl-trans-hexa-dec-2-enoyl-ACP | cytosol | 4.2.1.0 | LGG_RS10170 or LGG_RS10215 | -
14-methyl-trans-hexa-dec-2-enoyl-ACP:NADP+ oxidoreductase (A-specific) | H+ + NADPH + 14-methyl-trans-hexa-dec-2-enoyl-ACP -> NADP + 14-methyl-hexa-decanoyl-ACP | cytosol | 1.3.1.0 | unknown gene | -
3-methylbutanoyl-ACP:malonyl-[acyl-carrier-protein] C-acyltransferase (decarboxylating) | H+ + Malonyl-acyl-carrierprotein- + isovaleryl-ACP -> ACP + CO2 + 5-methyl-3-oxo-hexanoyl-ACP | cytosol | 2.3.1.0 | LGG_RS10180 and LGG_RS10205 | -
5-methyl-3-hydroxy-hexanoyl-ACP hydro-lyase | 5-methyl-3-hydroxy-hexanoyl-ACP <-> H2O + 5-methyl-trans-hex-2-enoyl-ACP | cytosol | 4.2.1.0 | LGG_RS10170 or LGG_RS10215 | -
5-methyl-trans-hex-2-enoyl-ACP:NADP+ oxidoreductase (A-specific) | H+ + NADPH + 5-methyl-trans-hex-2-enoyl-ACP -> NADP + 5-methyl-hexanoyl-ACP | cytosol | 1.3.1.0 | unknown gene | -
5-methyl-hexanoyl-ACP:malonyl-[acyl-carrier-protein] C-acyltransferase (decarboxylating) | H+ + Malonyl-acyl-carrierprotein- + 5-methyl-hexanoyl-ACP -> ACP + CO2 + 7-methyl-3-oxo-octanoyl-ACP | cytosol | 2.3.1.0 | LGG_RS10180 and LGG_RS10205 | -
7-methyl-3-hydroxy-octanoyl-ACP hydro-lyase | 7-methyl-3-hydroxy-octanoyl-ACP <-> H2O + 7-methyl-trans-oct-2-enoyl-ACP | cytosol | 4.2.1.0 | LGG_RS10170 or LGG_RS10215 | -
7-methyl-octanoyl-ACP:malonyl-[acyl-carrier-protein] C-acyltransferase (decarboxylating) | H+ + Malonyl-acyl-carrierprotein- + 7-methyl-octanoyl-ACP -> ACP + CO2 + 9-methyl-3-oxo-decanoyl-ACP | cytosol | 2.3.1.0 | LGG_RS10180 and LGG_RS10205 | -
9-methyl-3-hydroxy-decanoyl-ACP hydro-lyase | 9-methyl-3-hydroxy-decanoyl-ACP <-> H2O + 9-methyl-trans-dec-2-enoyl-ACP | cytosol | 4.2.1.0 | LGG_RS10170 or LGG_RS10215 | -
9-methyl-trans-dec-2-enoyl-ACP:NADP+ oxidoreductase (A-specific) | H+ + NADPH + 9-methyl-trans-dec-2-enoyl-ACP -> NADP + 9-methyl-decanoyl-ACP | cytosol | 1.3.1.0 | unknown gene | -
9-methyl-decanoyl-ACP:malonyl-[acyl-carrier-protein] C-acyltransferase (decarboxylating) | H+ + Malonyl-acyl-carrierprotein- + 9-methyl-decanoyl-ACP -> ACP + CO2 + 11-methyl-3-oxo-dodecanoyl-ACP | cytosol | 2.3.1.0 | LGG_RS10180 and LGG_RS10205 | -
11-methyl-3-hydroxy-dodecanoyl-ACP hydro-lyase | 11-methyl-3-hydroxy-dodecanoyl-ACP <-> H2O + 11-methyl-trans-dodec-2-enoyl-ACP | cytosol | 4.2.1.0 | LGG_RS10170 or LGG_RS10215 | -
11-methyl-trans-dodec-2-enoyl-ACP:NADP+ oxidoreductase (A-specific) | H+ + NADPH + 11-methyl-trans-dodec-2-enoyl-ACP -> NADP + 11-methyl-dodecanoyl-ACP | cytosol | 1.3.1.0 | unknown gene | -
11-methyl-dodecanoyl-ACP:malonyl-[acyl-carrier-protein] C-acyltransferase (decarboxylating) | H+ + Malonyl-acyl-carrierprotein- + 11-methyl-dodecanoyl-ACP -> ACP + CO2 + 13-methyl-3-oxo-tetra-decanoyl-ACP | cytosol | 2.3.1.0 | LGG_RS10180 and LGG_RS10205 | -
13-methyl-3-hydroxy-tetra-decanoyl-ACP hydro-lyase | 13-methyl-3-hydroxy-tetra-decanoyl-ACP <-> H2O + 13-methyl-trans-tetra-dec-2-enoyl-ACP | cytosol | 4.2.1.0 | LGG_RS10170 or LGG_RS10215 | -
13-methyl-tetra-decanoyl-ACP:malonyl-[acyl-carrier-protein] C-acyltransferase (decarboxylating) | H+ + Malonyl-acyl-carrierprotein- + 13-methyl-tetra-decanoyl-ACP -> ACP + CO2 + 15-methyl-3-oxo-hexa-decanoyl-ACP | cytosol | 2.3.1.0 | LGG_RS10180 and LGG_RS10205 | -
15-methyl-3-hydroxy-hexa-decanoyl-ACP hydro-lyase | 15-methyl-3-hydroxy-hexa-decanoyl-ACP <-> H2O + 15-methyl-trans-hexa-dec-2-enoyl-ACP | cytosol | 4.2.1.0 | LGG_RS10170 or LGG_RS10215 | -
15-methyl-trans-hexa-dec-2-enoyl-ACP:NADP+ oxidoreductase (A-specific) | H+ + NADPH + 15-methyl-trans-hexa-dec-2-enoyl-ACP -> NADP + 15-methyl-hexa-decanoyl-ACP | cytosol | 1.3.1.0 | unknown gene | -
2-methylpropionyl-ACP:malonyl-[acyl-carrier-protein] C-acyltransferase (decarboxylating) | H+ + Malonyl-acyl-carrierprotein- + isobutyryl-ACP -> ACP + CO2 + 4-methyl-3-oxo-pentanoyl-ACP | cytosol | 2.3.1.0 | LGG_RS10180 and LGG_RS10205 | -
4-methyl-3-hydroxy-pentanoyl-ACP hydro-lyase | 4-methyl-3-hydroxy-pentanoyl-ACP <-> H2O + 4-methyl-trans-pent-2-enoyl-ACP | cytosol | 4.2.1.0 | LGG_RS10170 or LGG_RS10215 | -
4-methyl-pentanoyl-ACP:malonyl-[acyl-carrier-protein] C-acyltransferase (decarboxylating) | H+ + Malonyl-acyl-carrierprotein- + 4-methyl-pentanoyl-ACP -> ACP + CO2 + 6-methyl-3-oxo-heptanoyl-ACP | cytosol | 2.3.1.0 | LGG_RS10180 and LGG_RS10205 | -
6-methyl-3-hydroxy-heptanoyl-ACP hydro-lyase | 6-methyl-3-hydroxy-heptanoyl-ACP <-> H2O + 6-methyl-trans-hept-2-enoyl-ACP | cytosol | 4.2.1.0 | LGG_RS10170 or LGG_RS10215 | -
6-methyl-heptanoyl-ACP:malonyl-[acyl-carrier-protein] C-acyltransferase (decarboxylating) | H+ + Malonyl-acyl-carrierprotein- + 6-methyl-heptanoyl-ACP -> ACP + CO2 + 8-methyl-3-oxo-nonanoyl-ACP | cytosol | 2.3.1.0 | LGG_RS10180 and LGG_RS10205 | -
8-methyl-3-hydroxy-nonanoyl-ACP hydro-lyase | 8-methyl-3-hydroxy-nonanoyl-ACP <-> H2O + 8-methyl-trans-non-2-enoyl-ACP | cytosol | 4.2.1.0 | LGG_RS10170 or LGG_RS10215 | -
8-methyl-nonanoyl-ACP:malonyl-[acyl-carrier-protein] C-acyltransferase (decarboxylating) | H+ + Malonyl-acyl-carrierprotein- + 8-methyl-nonanoyl-ACP -> ACP + CO2 + 10-methyl-3-oxo-undecanoyl-ACP | cytosol | 2.3.1.0 | LGG_RS10180 and LGG_RS10205 | -
10-methyl-3-hydroxy-undecanoyl-ACP hydro-lyase | 10-methyl-3-hydroxy-undecanoyl-ACP <-> H2O + 10-methyl-trans-undec-2-enoyl-ACP | cytosol | 4.2.1.0 | LGG_RS10170 or LGG_RS10215 | -
10-methyl-undecanoyl-ACP:malonyl-[acyl-carrier-protein] C-acyltransferase (decarboxylating) | H+ + Malonyl-acyl-carrierprotein- + 10-methyl-undecanoyl-ACP -> ACP + CO2 + 12-methyl-3-oxo-tridecanoyl-ACP | cytosol | 2.3.1.0 | LGG_RS10180 and LGG_RS10205 | -
12-methyl-3-hydroxy-tridecanoyl-ACP hydro-lyase | 12-methyl-3-hydroxy-tridecanoyl-ACP <-> H2O + 12-methyl-trans-tridec-2-enoyl-ACP | cytosol | 4.2.1.0 | LGG_RS10170 or LGG_RS10215 | -
12-methyl-tridecanoyl-ACP:malonyl-[acyl-carrier-protein] C-acyltransferase (decarboxylating) | H+ + Malonyl-acyl-carrierprotein- + 12-methyl-tridecanoyl-ACP -> ACP + CO2 + 14-methyl-3-oxo-pentadecanoyl-ACP | cytosol | 2.3.1.0 | LGG_RS10180 and LGG_RS10205 | -
14-methyl-3-hydroxy-pentadecanoyl-ACP hydro-lyase | 14-methyl-3-hydroxy-pentadecanoyl-ACP <-> H2O + 14-methyl-trans-pentadec-2-enoyl-ACP | cytosol | 4.2.1.0 | LGG_RS10170 or LGG_RS10215 | -
3-Oxooctodecanoyl-ACP:malonyl-[acyl-carrier-protein] C-acyltransferase (decarboxylating) | H+ + Malonyl-acyl-carrierprotein- + Palmitoyl-ACP -> ACP + CO2 + 3-Oxostearoyl-[ACP] | cytosol | 2.3.1.0 | LGG_RS10180 and LGG_RS10205 | -
trans-Octodec-2-enoyl-ACP hydro-lyase | 3-Hydroxystearoyl-[ACP] <-> H2O + trans-octadec-2-enoyl-[ACP] | cytosol | 4.2.1.0 | LGG_RS10170 or LGG_RS10215 | -
biotin-carboxyl-carrier-protein:carbon-dioxide ligase (ADP-forming) | ATP + H2CO3 + Holo-[carboxylase] <-> ADP + Phosphate + H+ + Carboxybiotin-carboxyl-carrier protein | cytosol | 6.3.4.14 | LGG_RS10165 and LGG_RS10175 and LGG_RS03755 | -